AGORA2 Staphylococcus aureus subsp aureus VRS11a: Phenylalanine metabolism
Organism: Staphylococcus aureus subsp aureus VRS11a
11 reactions and 12 genes.

reaction | equation | compartment | EC | gene rule | PMID
3-deoxy-D-arabino-heptulosonate 7-phosphate synthetase | D-Erythrose 4-phosphate + H2O + Phosphoenolpyruvate → 2-Dehydro-3-deoxy-D-arabino-heptonate 7-phosphate + phosphate | cytosol | 4.1.2.15 | MQU_RS13885 and unknown genes | -
3-dehydroquinate synthase | 2-Dehydro-3-deoxy-D-arabino-heptonate 7-phosphate → 3-Dehydroquinate + phosphate | cytosol | 4.2.3.4 | MQU_RS12570 | -
3-dehydroquinate dehydratase, irreversible | 3-Dehydroquinate → 3-Dehydroshikimate + H2O | cytosol | 4.2.1.10 | MQU_RS09455 | -
shikimate dehydrogenase | 3-Dehydroshikimate + H+ + NADPH ⇌ NADP+ + Shikimate | cytosol | 1.1.1.25 | MQU_RS13210 | -
shikimate kinase | ATP + Shikimate → ADP + H+ + Shikimate 5-phosphate | cytosol | 2.7.1.71 | 1116224.3.1493_1.peg | -
3-phosphoshikimate 1-carboxyvinyltransferase | Phosphoenolpyruvate + Shikimate 5-phosphate ⇌ 5-O-(1-Carboxyvinyl)-3-phosphoshikimate + phosphate | cytosol | 2.5.1.19 | 1116224.3.1414_6.peg | -
chorismate synthase | 5-O-(1-Carboxyvinyl)-3-phosphoshikimate → chorismate + phosphate | cytosol | 4.2.3.5 | 1116224.3.1416.peg | -
chorismate mutase | chorismate → Prephenate | cytosol | 5.4.99.5 | 1116224.3.1683_10.peg | -
L-arogenate:2-oxoglutarate aminotransferase | L-Arogenate + Oxaloacetate ⇌ L-aspartate + Prephenate | cytosol | 2.6.1.57 | 1116224.3.118_21.peg or 1116224.3.1880_21.peg or 1116224.3.703_17.peg | -
prephenate dehydratase | H+ + Prephenate → CO2 + H2O + keto-phenylpyruvate | cytosol | 4.2.1.51 | 1116224.3.1859_13.peg | -
Phenylalanine Transaminase | 2-Oxoglutarate + L-phenylalanine ⇌ L-glutamate + keto-phenylpyruvate | cytosol | 2.6.1.1, 2.6.1.42, 2.6.1.5, 2.6.1.57, 2.6.1.58, 2.6.1.9 | 1116224.3.118_21.peg or 1116224.3.1880_21.peg or 1116224.3.703_17.peg | -

Genes: 1116224.3.1683_10.peg, 1116224.3.1416.peg, MQU_RS13885, MQU_RS12570, MQU_RS09455, 1116224.3.118_21.peg, 1116224.3.1880_21.peg, 1116224.3.703_17.peg, 1116224.3.1859_13.peg, 1116224.3.1414_6.peg, MQU_RS13210, 1116224.3.1493_1.peg